Organism: Vibrio fluvialis PG41
Category: Metabolite Pathway / Metabolic
Propagated by homology from SMP0001060

## Summary
Phospholipids are membrane components in E. coli. The major phospholipids of E. coli are phosphatidylethanolamine, phosphatidylglycerol, and cardiolipin. All phospholipids contain sn-glycerol-3-phosphate esterified with fatty acids at the sn-1 and sn-2 positions. The reaction starts from a glycerone phosphate (dihydroxyacetone phosphate) produced in glycolysis. The glycerone phosphate is transformed into an sn-glycerol 3-phosphate (glycerol 3 phosphate) by NADPH-driven glycerol-3-phosphate dehydrogenase. sn-Glycerol 3-phosphate is transformed to a 1-acyl-sn-glycerol 3-phosphate (lysophosphatidic acid). This can be achieved by an sn-glycerol-3-phosphate acyltransferase that interacts either with a long-chain acyl-CoA or with an acyl-[acp]. The 1-acyl-sn-glycerol 3-phosphate is transformed into a 1,2-diacyl-sn-glycerol 3-phosphate (phosphatidic acid) through a 1-acylglycerol-3-phosphate O-acyltransferase. This compound is then converted into a CPD-diacylglycerol through a CTP phosphatidate cytididyltransferase. CPD-diacylglycerol can be transformed either into an L-1-phosphatidylserine or an L-1-phosphatidylglycerol-phosphate through a phosphatidylserine synthase or a phosphatidylglycerophosphate synthase, respectively. The L-1-phosphatidylserine transforms into L-1-phosphatidylethanolamine through a phosphatidylserine decarboxylase. On the other hand, L-1-phosphatidylglycerol-phosphate gets transformed into an L-1-phosphatidyl-glycerol through a phosphatidylglycerophosphatase. These 2 products combine to produce a cardiolipin and an ethanolamine. The L-1 phosphatidyl-glycerol can also interact with cardiolipin synthase resulting in a glycerol and a cardiolipin.

Pathway: Phospholipid Biosynthesis CL(14:0/18:1(9Z)/14:0/14:0) (SMP0656094)